One subsystem of blankName (saracardoso/Metabolic_Models), a genome-scale metabolic model of Homo sapiens: 4034 reactions and 586 genes (part 1 of 21).

reaction | equation | compartment | EC | gene rule | PMID
MAR07294 | glucosyl-(alpha-D-mannosyl)6-beta-D-mannosyl-diacetylchitobiosyl-L-asparagine (protein) [endoplasmic reticulum] -> glucosyl-(alpha-D-mannosyl)6-beta-D-mannosyl-diacetylchitobiosyl-L-asparagine (protein) [Golgi apparatus] | several | - | - | -
MAR07295 | (alpha-D-Glucosyl)3-(alpha-D-mannosyl)8-beta-D-mannosyl-diacetylchitobiosyl-L-asparagine (protein) [endoplasmic reticulum] -> (alpha-D-Glucosyl)3-(alpha-D-mannosyl)8-beta-D-mannosyl-diacetylchitobiosyl-L-asparagine (protein) [Golgi apparatus] | several | - | - | - Closed in the default model.
MAR07296 | (alpha-D-Glucosyl)2-(alpha-D-mannosyl)8-beta-D-mannosyl-diacetylchitobiosyl-L-asparagine (protein) [endoplasmic reticulum] -> (alpha-D-Glucosyl)2-(alpha-D-mannosyl)8-beta-D-mannosyl-diacetylchitobiosyl-L-asparagine (protein) [Golgi apparatus] | several | - | - | - Closed in the default model.
MAR07297 | (alpha-D-Glucosyl)-(alpha-D-mannosyl)8-beta-D-mannosyl-diacetylchitobiosyl-L-asparagine (protein) [endoplasmic reticulum] -> (alpha-D-Glucosyl)-(alpha-D-mannosyl)8-beta-D-mannosyl-diacetylchitobiosyl-L-asparagine (protein) [Golgi apparatus] | several | - | - | - Closed in the default model.
MAR07298 | glucosyl-(alpha-D-mannosyl)7-beta-D-mannosyl-diacetylchitobiosyl-L-asparagine, isoform B (protein) [endoplasmic reticulum] -> glucosyl-(alpha-D-mannosyl)7-beta-D-mannosyl-diacetylchitobiosyl-L-asparagine, isoform B (protein) [Golgi apparatus] | several | - | - | - Closed in the default model.
MAR07299 | glucosyl-(alpha-D-mannosyl)7-beta-D-mannosyl-diacetylchitobiosyl-L-asparagine, isoform C (protein) [endoplasmic reticulum] -> glucosyl-(alpha-D-mannosyl)7-beta-D-mannosyl-diacetylchitobiosyl-L-asparagine, isoform C (protein) [Golgi apparatus] | several | - | - | - Closed in the default model.
MAR07300 | (alpha-D-mannosyl)7-beta-D-mannosyl-diacetylchitobiosyl-L-asparagine, isoform B (protein) [endoplasmic reticulum] -> (alpha-D-mannosyl)7-beta-D-mannosyl-diacetylchitobiosyl-L-asparagine, isoform B (protein) [Golgi apparatus] | several | - | - | - Closed in the default model.
MAR02514 | (4Z,7Z,10Z,13Z,16Z,19Z)-docosahexaenoyl-CoA [cytosol] <-> (4Z,7Z,10Z,13Z,16Z,19Z)-docosahexaenoyl-CoA [peroxisome] | several | - | - | -
MAR02412 | (4Z,7Z,10Z,13Z,16Z)-docosapentaenoyl-CoA [cytosol] <-> (4Z,7Z,10Z,13Z,16Z)-docosapentaenoyl-CoA [peroxisome] | several | - | - | -
MAR03106 | acetyl-CoA [cytosol] <-> acetyl-CoA [peroxisome] | several | - | - | -
MAR03481 | phytanoyl-CoA [cytosol] <-> phytanoyl-CoA [peroxisome] | several | - | SCP2 | -
MAR03517 | 4(R),8-dimethyl-nonanoyl-CoA [cytosol] <-> 4(R),8-dimethyl-nonanoyl-CoA [peroxisome] | several | - | - | -
MAR01619 | 3alpha,7alpha,12alpha-trihydroxy-5beta-cholestanate [cytosol] -> 3alpha,7alpha,12alpha-trihydroxy-5beta-cholestanate [endoplasmic reticulum] | several | 6.2.1.7 | SLC27A5 or SLC27A2 | 12543708 Closed in the default model.
MAR01620 | 3alpha,7alpha,12alpha-trihydroxy-5beta-cholestanate [cytosol] -> 3alpha,7alpha,12alpha-trihydroxy-5beta-cholestanate [mitochondria] | several | 6.2.1.7 | SLC27A5 or SLC27A2 | 12543708 Closed in the default model.
Lipid, Flip-Flop Intracellular Transport | 3alpha,7alpha,12alpha-trihydroxy-5beta-cholestanate [mitochondria] -> 3alpha,7alpha,12alpha-trihydroxy-5beta-cholestanate [peroxisome] | several | 2.3.1.21 | - | 12840657 Closed in the default model.
MAR01622 | 3alpha,7alpha,12alpha-trihydroxy-5beta-cholestanate [cytosol] + ATP [cytosol] + H2O [cytosol] -> 3alpha,7alpha,12alpha-trihydroxy-5beta-cholestanate [peroxisome] + ADP [cytosol] + H+ [cytosol] + Pi [cytosol] | several | - | ABCD3 | 17173541
MAR01623 | 3alpha,7alpha,12alpha-trihydroxy-5beta-cholestanate [cytosol] -> 3alpha,7alpha,12alpha-trihydroxy-5beta-cholestanate [peroxisome] | several | - | - | - Closed in the default model.
MAR01629 | 25(R)THCA-CoA [cytosol] -> 25(R)THCA-CoA [peroxisome] | several | 1.14.13.95 | CYP8B1 | 12543708 Closed in the default model.
MAR01630 | 25(R)THCA-CoA [cytosol] <-> 25(R)THCA-CoA [mitochondria] | several | 1.14.13.95 | CYP8B1 | 12543708
MAR01631 | 25(R)THCA-CoA [cytosol] -> 25(R)THCA-CoA [endoplasmic reticulum] | several | 1.14.13.95 | CYP8B1 | 12543708 Closed in the default model.
Postulated Transport Reaction | 25(R)THCA-CoA [endoplasmic reticulum] + ATP [endoplasmic reticulum] + H2O [endoplasmic reticulum] -> 25(R)THCA-CoA [peroxisome] + ADP [endoplasmic reticulum] + H+ [endoplasmic reticulum] + Pi [endoplasmic reticulum] | several | - | - | 12543708, 17034878 Closed in the default model.
MAR01665 | cholate [peroxisome] -> cholate [cytosol] | several | 6.2.1.7 | SLC27A5 or SLC27A2 | 12543708 Closed in the default model.
MAR01850 | cholate [cytosol] -> cholate [endoplasmic reticulum] | several | - | - | 15975683 Closed in the default model.
MAR08658 | ATP [cytosol] + cholate [cytosol] + H2O [cytosol] -> ADP [cytosol] + cholate [extracellular] + H+ [cytosol] + Pi [cytosol] | several | - | ABCB11 or ABCC3 | - Closed in the default model.
MAR08659 | cholate [extracellular] + HCO3- [cytosol] -> cholate [cytosol] + HCO3- [extracellular] | several | - | SLCO1A2 or SLCO1B3 or SLCO1B1 | - Closed in the default model.
MAR06060 | GSH [cytosol] + HCO3- [cytosol] + lithocholate [extracellular] <-> GSH [extracellular] + HCO3- [extracellular] + lithocholate [cytosol] | several | - | SLCO1A2 and SLCO1B3 | 11076394, 11076396, 14579113
MAR06095 | bilirubin [extracellular] + GSH [cytosol] + HCO3- [cytosol] <-> bilirubin [cytosol] + GSH [extracellular] + HCO3- [extracellular] | several | - | SLCO1A2 and SLCO1B3 | 11076394, 11076396, 14579113
MAR04765 | bilirubin [cytosol] <-> bilirubin [endoplasmic reticulum] | several | - | - | 12883891, 12856180, 11023036, 1554704, 18021224, 4553030, 793184, 8725559, 8781017, 12739169
MAR05004 | bilirubin [cytosol] + Na+ [cytosol] -> bilirubin [endoplasmic reticulum] + Na+ [endoplasmic reticulum] | several | - | CP | 11023036, 1554704, 18021224, 4553030, 8725559 Closed in the default model.
MAR06097 | GSH [cytosol] + HCO3- [cytosol] + thyroxine [extracellular] <-> GSH [extracellular] + HCO3- [extracellular] + thyroxine [cytosol] | several | - | SLCO1A2 and SLCO1B3 | 11076394, 11076396, 14579113
MAR06099 | GSH [cytosol] + HCO3- [cytosol] + triiodothyronine [extracellular] <-> GSH [extracellular] + HCO3- [extracellular] + triiodothyronine [cytosol] | several | - | SLCO1A2 and SLCO1B3 | 11076394, 11076396, 14579113
MAR06103 | GSH [cytosol] + HCO3- [cytosol] + leukotriene C4 [extracellular] <-> GSH [extracellular] + HCO3- [extracellular] + leukotriene C4 [cytosol] | several | - | SLCO1B1 | 11076394, 11076396, 14579113
MAR06105 | GSH [cytosol] + HCO3- [cytosol] + thromboxane B2 [extracellular] <-> GSH [extracellular] + HCO3- [extracellular] + thromboxane B2 [cytosol] | several | - | SLCO1B1 | 11076394, 11076396, 14579113
MAR06220 | 20-hydroxy-arachidonate [cytosol] + GSH [extracellular] + HCO3- [extracellular] -> 20-hydroxy-arachidonate [extracellular] + GSH [cytosol] + HCO3- [cytosol] | several | - | SLCO2A1 | 11076394, 11076396, 14579113 Closed in the default model.
MAR08771 | ATP [cytosol] + GSH [cytosol] + H2O [cytosol] -> ADP [cytosol] + GSH [mitochondria] + H+ [cytosol] + Pi [cytosol] | several | - | - | - Closed in the default model.
MAR06391 | AKG [cytosol] + GSH [mitochondria] <-> AKG [mitochondria] + GSH [cytosol] | several | - | SLC25A11 | 15845418
MAR08022 | AKG [cytosol] + L-2-aminoadipate [mitochondria] <-> AKG [mitochondria] + L-2-aminoadipate [cytosol] | several | - | SLC25A21 | -
MAR04237 | 2-oxoadipate [cytosol] + AKG [mitochondria] -> 2-oxoadipate [mitochondria] + AKG [cytosol] | several | - | SLC25A21 | 14598172 Closed in the default model.
MAR06014 | AKG [cytosol] + pyruvate [extracellular] -> AKG [extracellular] + pyruvate [cytosol] | several | - | SLC16A8 or SLC16A6 or SLC16A7 or SLC16A3 or SLC16A1 or SLC16A4 or SLC16A5 | 12739169 Closed in the default model.
MAR04933 | AKG [extracellular] + Na+ [extracellular] -> AKG [cytosol] + Na+ [cytosol] | several | - | SLC25A19 | 11287335, 11327718 Closed in the default model.
MAR06022 | acetate [extracellular] + AKG [cytosol] -> acetate [cytosol] + AKG [extracellular] | several | - | SLC16A8 or SLC16A6 or SLC16A7 or SLC16A3 or SLC16A1 or SLC16A4 or SLC16A5 | 12739169 Closed in the default model.
MAR06001 | acetate [cytosol] + acetoacetate [extracellular] -> acetate [extracellular] + acetoacetate [cytosol] | several | - | SLC16A8 or SLC16A6 or SLC16A7 or SLC16A3 or SLC16A1 or SLC16A4 or SLC16A5 | 12739169 Closed in the default model.
MAR04934 | acetate [extracellular] + Na+ [extracellular] -> acetate [cytosol] + Na+ [cytosol] | several | - | - | 12107270, 12739169, 12829793, 17245649, 18375207, 8476015, 8557697, 9786900 Closed in the default model.
MAR06015 | acetate [cytosol] + pyruvate [extracellular] -> acetate [extracellular] + pyruvate [cytosol] | several | - | SLC16A8 or SLC16A6 or SLC16A7 or SLC16A3 or SLC16A1 or SLC16A4 or SLC16A5 | 12739169 Closed in the default model.
MAR04935 | acetate [extracellular] + H+ [extracellular] -> acetate [cytosol] + H+ [cytosol] | several | - | SLC16A8 or SLC16A6 or SLC16A7 or SLC16A3 or SLC16A1 or SLC16A4 or SLC16A5 | 12107270, 12739169, 12829793, 17173541, 17245649, 18305372, 18375207, 8476015, 8557697, 9651205, 9786900 Closed in the default model.
MAR06031 | acetate [cytosol] + formate [extracellular] -> acetate [extracellular] + formate [cytosol] | several | - | SLC16A8 or SLC16A6 or SLC16A7 or SLC16A3 or SLC16A1 or SLC16A4 or SLC16A5 | 12739169 Closed in the default model.
MAR06008 | 2-hydroxybutyrate [cytosol] + acetate [extracellular] -> 2-hydroxybutyrate [extracellular] + acetate [cytosol] | several | - | SLC16A8 or SLC16A6 or SLC16A7 or SLC16A3 or SLC16A1 or SLC16A4 or SLC16A5 | 12739169 Closed in the default model.
MAR06010 | 2-hydroxybutyrate [cytosol] + propanoate [extracellular] <-> 2-hydroxybutyrate [extracellular] + propanoate [cytosol] | several | - | SLC16A8 or SLC16A6 or SLC16A7 or SLC16A3 or SLC16A1 or SLC16A4 or SLC16A5 | 12739169
MAR06013 | 2-hydroxybutyrate [cytosol] + retinoate [extracellular] <-> 2-hydroxybutyrate [extracellular] + retinoate [cytosol] | several | - | SLC16A8 or SLC16A6 or SLC16A7 or SLC16A3 or SLC16A1 or SLC16A4 or SLC16A5 | 12739169
MAR06054 | (R)-3-hydroxybutanoate [cytosol] + 2-hydroxybutyrate [extracellular] -> (R)-3-hydroxybutanoate [extracellular] + 2-hydroxybutyrate [cytosol] | several | - | SLC16A8 or SLC16A6 or SLC16A7 or SLC16A3 or SLC16A1 or SLC16A4 or SLC16A5 | 12739169 Closed in the default model.
MAR05018 | (R)-3-hydroxybutanoate [extracellular] + H+ [extracellular] -> (R)-3-hydroxybutanoate [cytosol] + H+ [cytosol] | several | - | SLC16A8 or SLC16A6 or SLC16A7 or SLC16A3 or SLC16A1 or SLC16A4 or SLC16A5 | 12739169, 18305372 Closed in the default model.
MAR06021 | (R)-3-hydroxybutanoate [cytosol] + pyruvate [extracellular] -> (R)-3-hydroxybutanoate [extracellular] + pyruvate [cytosol] | several | - | SLC16A8 or SLC16A6 or SLC16A7 or SLC16A3 or SLC16A1 or SLC16A4 or SLC16A5 | 12739169 Closed in the default model.
MAR06052 | (R)-3-hydroxybutanoate [cytosol] + butyrate [extracellular] <-> (R)-3-hydroxybutanoate [extracellular] + butyrate [cytosol] | several | - | SLC16A8 or SLC16A6 or SLC16A7 or SLC16A3 or SLC16A1 or SLC16A4 or SLC16A5 | 12739169
MAR06019 | butyrate [cytosol] + pyruvate [extracellular] <-> butyrate [extracellular] + pyruvate [cytosol] | several | - | SLC16A8 or SLC16A6 or SLC16A7 or SLC16A3 or SLC16A1 or SLC16A4 or SLC16A5 | 12739169
MAR00155 | butyrate [extracellular] -> butyrate [cytosol] | several | - | SLC27A6 or FABP3 or SLC27A1 or CD36 or SLC27A3 or FABP2 or FABP1 or FABP7 or FABP5 or SLC27A4 or FABP6 or FABP4 or FABP12 or FABP9 | - Closed in the default model.
MAR06034 | acetate [cytosol] + butyrate [extracellular] <-> acetate [extracellular] + butyrate [cytosol] | several | - | SLC16A8 or SLC16A6 or SLC16A7 or SLC16A3 or SLC16A1 or SLC16A4 or SLC16A5 | 12739169
MAR06033 | acetate [extracellular] + L-lactate [cytosol] -> acetate [cytosol] + L-lactate [extracellular] | several | - | SLC16A8 or SLC16A6 or SLC16A7 or SLC16A3 or SLC16A1 or SLC16A4 or SLC16A5 | 12739169 Closed in the default model.
MAR06032 | acetate [cytosol] + propanoate [extracellular] -> acetate [extracellular] + propanoate [cytosol] | several | - | SLC16A8 or SLC16A6 or SLC16A7 or SLC16A3 or SLC16A1 or SLC16A4 or SLC16A5 | 12739169 Closed in the default model.
MAR06036 | (R)-3-hydroxybutanoate [cytosol] + acetate [extracellular] -> (R)-3-hydroxybutanoate [extracellular] + acetate [cytosol] | several | - | SLC16A8 or SLC16A6 or SLC16A7 or SLC16A3 or SLC16A1 or SLC16A4 or SLC16A5 | 12739169 Closed in the default model.
MAR06035 | acetate [cytosol] + retinoate [extracellular] -> acetate [extracellular] + retinoate [cytosol] | several | - | SLC16A8 or SLC16A6 or SLC16A7 or SLC16A3 or SLC16A1 or SLC16A4 or SLC16A5 | 12739169 Closed in the default model.
MAR08721 | retinoate [cytosol] -> retinoate [extracellular] | several | - | - | - Closed in the default model.
MAR06005 | acetoacetate [cytosol] + retinoate [extracellular] -> acetoacetate [extracellular] + retinoate [cytosol] | several | - | SLC16A8 or SLC16A6 or SLC16A7 or SLC16A3 or SLC16A1 or SLC16A4 or SLC16A5 | 12739169 Closed in the default model.
MAR04976 | acetoacetate [extracellular] + H+ [extracellular] -> acetoacetate [cytosol] + H+ [cytosol] | several | - | SLC16A8 or SLC16A6 or SLC16A7 or SLC16A3 or SLC16A1 or SLC16A4 or SLC16A5 | 12107270, 12739169, 12829793, 17173541, 17245649, 18305372, 18375207, 8476015, 8557697, 9786900 Closed in the default model.
MAR06000 | acetoacetate [cytosol] + pyruvate [extracellular] -> acetoacetate [extracellular] + pyruvate [cytosol] | several | - | SLC16A8 or SLC16A6 or SLC16A7 or SLC16A3 or SLC16A1 or SLC16A4 or SLC16A5 | 12739169 Closed in the default model.
MAR06004 | acetoacetate [extracellular] + L-lactate [cytosol] -> acetoacetate [cytosol] + L-lactate [extracellular] | several | - | SLC16A8 or SLC16A6 or SLC16A7 or SLC16A3 or SLC16A1 or SLC16A4 or SLC16A5 | 12739169 Closed in the default model.
MAR06002 | acetoacetate [cytosol] + formate [extracellular] -> acetoacetate [extracellular] + formate [cytosol] | several | - | SLC16A8 or SLC16A6 or SLC16A7 or SLC16A3 or SLC16A1 or SLC16A4 or SLC16A5 | 12739169 Closed in the default model.
MAR06006 | 2-hydroxybutyrate [cytosol] + acetoacetate [extracellular] -> 2-hydroxybutyrate [extracellular] + acetoacetate [cytosol] | several | - | SLC16A8 or SLC16A6 or SLC16A7 or SLC16A3 or SLC16A1 or SLC16A4 or SLC16A5 | 12739169 Closed in the default model.
MAR08075 | 2-hydroxybutyrate [extracellular] + H+ [extracellular] -> 2-hydroxybutyrate [cytosol] + H+ [cytosol] | several | - | SLC16A7 or SLC16A3 or SLC16A1 | -
MAR06007 | 2-hydroxybutyrate [cytosol] + pyruvate [extracellular] -> 2-hydroxybutyrate [extracellular] + pyruvate [cytosol] | several | - | SLC16A8 or SLC16A6 or SLC16A7 or SLC16A3 or SLC16A1 or SLC16A4 or SLC16A5 | 12739169 Closed in the default model.
MAR06020 | pyruvate [cytosol] + retinoate [extracellular] -> pyruvate [extracellular] + retinoate [cytosol] | several | - | SLC16A8 or SLC16A6 or SLC16A7 or SLC16A3 or SLC16A1 or SLC16A4 or SLC16A5 | 12739169 Closed in the default model.
MAR04928 | H+ [extracellular] + pyruvate [extracellular] -> H+ [cytosol] + pyruvate [cytosol] | several | - | SLC16A8 or SLC16A6 or SLC16A7 or SLC16A3 or SLC16A1 or SLC16A4 or SLC16A5 | 12739169, 18305372 Closed in the default model.
MAR04926 | H+ [cytosol] + pyruvate [cytosol] -> H+ [mitochondria] + pyruvate [mitochondria] | several | - | MPC1 or MPC2 or MPC1L | 12739169, 18305372
MAR05426 | acetoacetate [cytosol] + pyruvate [mitochondria] -> acetoacetate [mitochondria] + pyruvate [cytosol] | several | - | - | - Closed in the default model.
MAR04930 | H+ [cytosol] + pyruvate [cytosol] <-> H+ [peroxisome] + pyruvate [peroxisome] | several | - | SLC16A8 or SLC16A6 or SLC16A7 or SLC16A3 or SLC16A1 or SLC16A4 or SLC16A5 | 12739169, 18305372
MAR06016 | formate [cytosol] + pyruvate [extracellular] -> formate [extracellular] + pyruvate [cytosol] | several | - | SLC16A8 or SLC16A6 or SLC16A7 or SLC16A3 or SLC16A1 or SLC16A4 or SLC16A5 | 12739169 Closed in the default model.
MAR06009 | 2-hydroxybutyrate [cytosol] + formate [extracellular] -> 2-hydroxybutyrate [extracellular] + formate [cytosol] | several | - | SLC16A8 or SLC16A6 or SLC16A7 or SLC16A3 or SLC16A1 or SLC16A4 or SLC16A5 | 12739169 Closed in the default model.
MAR06037 | formate [cytosol] + propanoate [extracellular] <-> formate [extracellular] + propanoate [cytosol] | several | - | SLC16A8 or SLC16A6 or SLC16A7 or SLC16A3 or SLC16A1 or SLC16A4 or SLC16A5 | 12739169
MAR06023 | AKG [cytosol] + formate [extracellular] -> AKG [extracellular] + formate [cytosol] | several | - | SLC16A8 or SLC16A6 or SLC16A7 or SLC16A3 or SLC16A1 or SLC16A4 or SLC16A5 | 12739169 Closed in the default model.
MAR05992 | AKG [extracellular] + 3 Na+ [extracellular] -> AKG [cytosol] + 3 Na+ [cytosol] | several | - | SLC13A3 | 12739168, 12915942 Closed in the default model.
MAR06024 | AKG [cytosol] + propanoate [extracellular] -> AKG [extracellular] + propanoate [cytosol] | several | - | SLC16A8 or SLC16A6 or SLC16A7 or SLC16A3 or SLC16A1 or SLC16A4 or SLC16A5 | 12739169 Closed in the default model.
MAR06025 | acetoacetate [extracellular] + AKG [cytosol] <-> acetoacetate [cytosol] + AKG [extracellular] | several | - | SLC16A8 or SLC16A6 or SLC16A7 or SLC16A3 or SLC16A1 or SLC16A4 or SLC16A5 | 12739169
MAR06003 | acetoacetate [cytosol] + propanoate [extracellular] -> acetoacetate [extracellular] + propanoate [cytosol] | several | - | SLC16A8 or SLC16A6 or SLC16A7 or SLC16A3 or SLC16A1 or SLC16A4 or SLC16A5 | 12739169 Closed in the default model.
MAR06047 | (R)-3-hydroxybutanoate [cytosol] + acetoacetate [extracellular] -> (R)-3-hydroxybutanoate [extracellular] + acetoacetate [cytosol] | several | - | SLC16A8 or SLC16A6 or SLC16A7 or SLC16A3 or SLC16A1 or SLC16A4 or SLC16A5 | 12739169 Closed in the default model.
MAR06046 | acetoacetate [cytosol] + butyrate [extracellular] -> acetoacetate [extracellular] + butyrate [cytosol] | several | - | SLC16A8 or SLC16A6 or SLC16A7 or SLC16A3 or SLC16A1 or SLC16A4 or SLC16A5 | 12739169 Closed in the default model.
MAR06039 | butyrate [cytosol] + formate [extracellular] <-> butyrate [extracellular] + formate [cytosol] | several | - | SLC16A8 or SLC16A6 or SLC16A7 or SLC16A3 or SLC16A1 or SLC16A4 or SLC16A5 | 12739169
MAR06012 | 2-hydroxybutyrate [cytosol] + butyrate [extracellular] -> 2-hydroxybutyrate [extracellular] + butyrate [cytosol] | several | - | SLC16A8 or SLC16A6 or SLC16A7 or SLC16A3 or SLC16A1 or SLC16A4 or SLC16A5 | 12739169 Closed in the default model.
MAR06043 | butyrate [cytosol] + propanoate [extracellular] -> butyrate [extracellular] + propanoate [cytosol] | several | - | SLC16A8 or SLC16A6 or SLC16A7 or SLC16A3 or SLC16A1 or SLC16A4 or SLC16A5 | 12739169 Closed in the default model.
MAR06027 | AKG [cytosol] + butyrate [extracellular] -> AKG [extracellular] + butyrate [cytosol] | several | - | SLC16A8 or SLC16A6 or SLC16A7 or SLC16A3 or SLC16A1 or SLC16A4 or SLC16A5 | 12739169 Closed in the default model.
MAR06029 | (R)-3-hydroxybutanoate [cytosol] + AKG [extracellular] -> (R)-3-hydroxybutanoate [extracellular] + AKG [cytosol] | several | - | SLC16A8 or SLC16A6 or SLC16A7 or SLC16A3 or SLC16A1 or SLC16A4 or SLC16A5 | 12739169 Closed in the default model.
MAR06026 | AKG [cytosol] + L-lactate [extracellular] -> AKG [extracellular] + L-lactate [cytosol] | several | - | SLC16A8 or SLC16A6 or SLC16A7 or SLC16A3 or SLC16A1 or SLC16A4 or SLC16A5 | 12739169 Closed in the default model.
MAR06030 | 2-hydroxybutyrate [cytosol] + AKG [extracellular] -> 2-hydroxybutyrate [extracellular] + AKG [cytosol] | several | - | SLC16A8 or SLC16A6 or SLC16A7 or SLC16A3 or SLC16A1 or SLC16A4 or SLC16A5 | 12739169 Closed in the default model.
MAR06028 | AKG [cytosol] + retinoate [extracellular] -> AKG [extracellular] + retinoate [cytosol] | several | - | SLC16A8 or SLC16A6 or SLC16A7 or SLC16A3 or SLC16A1 or SLC16A4 or SLC16A5 | 12739169 Closed in the default model.
Transport of Kynurenic Acid | AKG [cytosol] + 4-hydroxy-2-quinolinecarboxylic acid [extracellular] <-> 4-hydroxy-2-quinolinecarboxylic acid [cytosol] + AKG [extracellular] | several | - | SLC22A8 or SLC22A6 | -
Transport of 2-Oxoadipate by Alpha-Ketoglutarate Antiport | 2-oxoadipate [cytosol] + AKG [extracellular] -> AKG [cytosol] + 2-oxoadipate [extracellular] | several | 3.1.1.4 | - | - Closed in the default model.
MAR09623 | AKG [cytosol] + dehydroepiandrosterone sulfate [extracellular] -> AKG [extracellular] + dehydroepiandrosterone sulfate [cytosol] | several | - | SLC22A7 or SLC22A11 | - Closed in the default model.
Transport of Homovanillate by Oat3 | AKG [extracellular] + homovanillate [cytosol] <-> AKG [cytosol] + homovanillate [extracellular] | several | - | SLC22A8 | 11967025, 12679720, 21865262
MAR09624 | AKG [cytosol] + estrone 3-sulfate [extracellular] -> AKG [extracellular] + estrone 3-sulfate [cytosol] | several | - | SLC22A7 or SLC22A11 | - Closed in the default model.
Transport of 3-Hydroxy-Glutarate, Extracellular, Antiport | AKG [extracellular] + 3-Hydroxy-Glutarate [cytosol] <-> AKG [cytosol] + 3-Hydroxy-Glutarate [extracellular] | several | - | SLC22A8 | -
MAR04851 | AKG [cytosol] + succinate [mitochondria] -> AKG [mitochondria] + succinate [cytosol] | several | - | SLC25A10 | 14598172, 17173541, 18406340, 10585886, 4424886, 4441366, 5099217, 8329439 Closed in the default model.
MAR04852 | AKG [cytosol] + malate [mitochondria] <-> AKG [mitochondria] + malate [cytosol] | several | - | SLC25A11 | 14598172, 17173541, 18406340, 10585886, 4424886, 4441366, 5099217, 8329439
MAR06286 | AKG [mitochondria] + citrate [cytosol] + H+ [cytosol] -> AKG [cytosol] + citrate [mitochondria] + H+ [mitochondria] | several | - | SLC25A1 | 14598172 Closed in the default model.
MAR06330 | AKG [cytosol] + Pi [mitochondria] -> AKG [mitochondria] + Pi [cytosol] | several | - | SLC25A10 | 14598172, 10585886, 4424886, 4441366, 5099217, 8329439 Closed in the default model.
MAR06289 | AKG [mitochondria] + H+ [cytosol] + isocitrate [cytosol] -> AKG [cytosol] + H+ [mitochondria] + isocitrate [mitochondria] | several | - | SLC25A1 | 14598172 Closed in the default model.
MAR00713 | AKG [cytosol] + isocitrate [peroxisome] -> AKG [peroxisome] + isocitrate [cytosol] | several | - | HIF1A | 16919238, 14598172, 18406340, 8132483, 16919238, 17173541
MAR06290 | H+ [cytosol] + isocitrate [cytosol] + succinate [mitochondria] -> H+ [mitochondria] + isocitrate [mitochondria] + succinate [cytosol] | several | - | SLC25A1 | 14598172 Closed in the default model.
MAR04972 | citrate [cytosol] + isocitrate [mitochondria] -> citrate [mitochondria] + isocitrate [cytosol] | several | - | SLC25A1 | 14598172 Closed in the default model.
MAR04964 | citrate [mitochondria] + H+ [mitochondria] + malate [cytosol] -> citrate [cytosol] + H+ [cytosol] + malate [mitochondria] | several | - | SLC25A1 | 14598172, 18406340, 8132483, 16919238, 17173541 Closed in the default model.
MAR06287 | citrate [cytosol] + H+ [cytosol] + succinate [mitochondria] -> citrate [mitochondria] + H+ [mitochondria] + succinate [cytosol] | several | - | SLC25A1 | 14598172 Closed in the default model.
MAR04971 | citrate [mitochondria] + PEP [cytosol] -> citrate [cytosol] + PEP [mitochondria] | several | - | SLC25A1 | 14598172 Closed in the default model.
MAR06288 | citrate [cytosol] + H+ [cytosol] + oxalate [mitochondria] -> citrate [mitochondria] + H+ [mitochondria] + oxalate [cytosol] | several | - | SLC25A1 | 14598172 Closed in the default model.
MAR04957 | citrate [mitochondria] -> citrate [cytosol] | several | - | - | - Closed in the default model.
Citrate Transport, Mitochondrial | citrate [cytosol] + malate [mitochondria] -> citrate [mitochondria] + malate [cytosol] | several | 4.2.1.56 | SLC25A1 | 14598172 Closed in the default model.
MAR06276 | cis-aconitate [cytosol] + citrate [mitochondria] -> cis-aconitate [mitochondria] + citrate [cytosol] | several | - | SLC25A1 | 14598172 Closed in the default model.
MAR06298 | cis-aconitate [mitochondria] + PEP [cytosol] -> cis-aconitate [cytosol] + PEP [mitochondria] | several | - | SLC25A1 | 14598172 Closed in the default model.
MAR06277 | cis-aconitate [cytosol] + isocitrate [mitochondria] -> cis-aconitate [mitochondria] + isocitrate [cytosol] | several | - | SLC25A1 | 14598172 Closed in the default model.
Mitochondrial Carrier (Mc) Tcdb:2.A.29.7.2 | AKG [cytosol] + cis-aconitate [mitochondria] -> AKG [mitochondria] + cis-aconitate [cytosol] | several | - | SLC25A1 | 14598172, 16919238, 17173541, 18406340, 8132483 Closed in the default model.
MAR06293 | AKG [mitochondria] + cis-aconitate [cytosol] + H+ [cytosol] -> AKG [cytosol] + cis-aconitate [mitochondria] + H+ [mitochondria] | several | - | SLC25A1 | 14598172 Closed in the default model.
MAR07797 | AKG [cytosol] -> AKG [peroxisome] | several | - | - | - Closed in the default model.
Mitochondrial Carrier (Mc) Tcdb:2.A.29.7.2 | AKG [cytosol] + isocitrate [mitochondria] -> AKG [mitochondria] + isocitrate [cytosol] | several | - | SLC25A1 | 14598172, 16919238, 17173541, 18406340, 8132483 Closed in the default model.
MAR06291 | H+ [cytosol] + isocitrate [cytosol] + malate [mitochondria] -> H+ [mitochondria] + isocitrate [mitochondria] + malate [cytosol] | several | - | SLC25A1 | 14598172 Closed in the default model.
MAR06297 | isocitrate [mitochondria] + PEP [cytosol] <-> isocitrate [cytosol] + PEP [mitochondria] | several | - | SLC25A1 | 14598172
MAR06292 | H+ [cytosol] + isocitrate [cytosol] + oxalate [mitochondria] -> H+ [mitochondria] + isocitrate [mitochondria] + oxalate [cytosol] | several | - | SLC25A1 | 14598172 Closed in the default model.
Mitochondrial Carrier (Mc) Tcdb:2.A.29.7.2 | isocitrate [mitochondria] + malate [cytosol] -> isocitrate [cytosol] + malate [mitochondria] | several | - | SLC25A1 | 14598172, 16919238, 17173541, 18406340, 8132483 Closed in the default model.
MAR06986 | isocitrate [cytosol] <-> isocitrate [peroxisome] | several | - | - | -
Transport of Isocitrate | isocitrate [extracellular] <-> isocitrate [cytosol] | several | - | - | -
MAR03949 | malate [mitochondria] + OAA [cytosol] -> malate [cytosol] + OAA [mitochondria] | several | - | - | - Closed in the default model.
MAR04855 | fumarate [cytosol] + malate [mitochondria] <-> fumarate [mitochondria] + malate [cytosol] | several | - | SLC25A11 | 14598172, 17173541, 18406340, 10585886, 4424886, 4441366, 5099217, 8329439
MAR04854 | fumarate [cytosol] + succinate [mitochondria] <-> fumarate [mitochondria] + succinate [cytosol] | several | - | SLC25A10 | 14598172, 17173541, 18406340, 10585886, 4424886, 4441366, 5099217, 8329439
MAR04862 | Pi [mitochondria] + succinate [cytosol] -> Pi [cytosol] + succinate [mitochondria] | several | - | SLC25A10 | 14598172, 10585886, 4424886, 4441366, 5099217, 8329439 Closed in the default model.
MAR04864 | succinate [cytosol] + sulfite [mitochondria] <-> succinate [mitochondria] + sulfite [cytosol] | several | - | SLC25A10 | 14598172, 10585886, 4424886, 4441366, 5099217, 8329439
MAR06294 | cis-aconitate [cytosol] + H+ [cytosol] + succinate [mitochondria] -> cis-aconitate [mitochondria] + H+ [mitochondria] + succinate [cytosol] | several | - | SLC25A1 | 14598172 Closed in the default model.
Mitochondrial Carrier (Mc) Tcdb:2.A.29.7.2 | cis-aconitate [mitochondria] + succinate [cytosol] -> cis-aconitate [cytosol] + succinate [mitochondria] | several | - | SLC25A1 | 14598172, 16919238, 17173541, 18406340, 8132483 Closed in the default model.
MAR06295 | cis-aconitate [cytosol] + H+ [cytosol] + malate [mitochondria] -> cis-aconitate [mitochondria] + H+ [mitochondria] + malate [cytosol] | several | - | SLC25A1 | 14598172 Closed in the default model.
Mitochondrial Carrier (Mc) Tcdb:2.A.29.7.2 | cis-aconitate [mitochondria] + malate [cytosol] -> cis-aconitate [cytosol] + malate [mitochondria] | several | - | SLC25A1 | 14598172, 16919238, 17173541, 18406340, 8132483 Closed in the default model.
MAR06296 | cis-aconitate [cytosol] + H+ [cytosol] + oxalate [mitochondria] -> cis-aconitate [mitochondria] + H+ [mitochondria] + oxalate [cytosol] | several | - | SLC25A1 | 14598172 Closed in the default model.
Mitochondrial Carrier (Mc) Tcdb:2.A.29.7.2 | cis-aconitate [mitochondria] + oxalate [cytosol] -> cis-aconitate [cytosol] + oxalate [mitochondria] | several | - | SLC25A1 | 14598172, 16919238, 17173541, 18406340, 8132483 Closed in the default model.
Transport of Cis-Aconitate, Extracellular | cis-aconitate [cytosol] + 3 Na+ [cytosol] -> 3 Na+ [extracellular] + cis-aconitate [extracellular] | several | - | - | - Closed in the default model.
MAR06531 | 2 chloride [extracellular] + oxalate [cytosol] -> 2 chloride [cytosol] + oxalate [extracellular] | several | - | SLC26A6 | - Closed in the default model.
MAR05990 | chloride [cytosol] + K+ [cytosol] -> chloride [extracellular] + K+ [extracellular] | several | - | SLC12A7 or SLC12A4 or SLC12A5 or SLC12A6 | 12739168, 8663127 Closed in the default model.
MAR04956 | 2 chloride [extracellular] + K+ [extracellular] + Na+ [extracellular] -> 2 chloride [cytosol] + K+ [cytosol] + Na+ [cytosol] | several | - | SLC12A2 or SLC12A1 | 12739168, 8640224 Closed in the default model.
Bicarbonate Transport (HCl/ (Hcl/NaHCO3 Exchange) | chloride [cytosol] + H+ [cytosol] + HCO3- [extracellular] + Na+ [extracellular] <-> chloride [extracellular] + H+ [extracellular] + HCO3- [cytosol] + Na+ [cytosol] | several | - | SLC4A8 or SLC4A10 | 14722772
MAR05454 | chloride [extracellular] + 2 Na+ [extracellular] + taurine [extracellular] -> chloride [cytosol] + 2 Na+ [cytosol] + taurine [cytosol] | several | - | SLC6A6 | 12719981 Closed in the default model.
Betaine Transport by Bgt | betaine [extracellular] + chloride [extracellular] + Na+ [extracellular] <-> betaine [cytosol] + chloride [cytosol] + Na+ [cytosol] | several | - | SLC6A12 | -
MAR08890 | betaine [cytosol] -> betaine [mitochondria] | several | - | - | - Closed in the default model.
Transport of L-Cysteate, Taurine Transport System | chloride [extracellular] + 2 Na+ [extracellular] + L-cysteate [extracellular] <-> chloride [cytosol] + L-cysteate [cytosol] + 2 Na+ [cytosol] | several | - | - | 4716833
2-Methylbutyrylglycine Transport, Extracellular | chloride [cytosol] + 3 Na+ [cytosol] + 2-methylbutyrylglycine [cytosol] -> chloride [extracellular] + 3 Na+ [extracellular] + 2-methylbutyrylglycine [extracellular] | several | - | SLC6A5 | 16899062, 2345678, 15817498, 12719981 Closed in the default model.
MAR05455 | chloride [extracellular] + glycine [extracellular] + 2 Na+ [extracellular] -> chloride [cytosol] + glycine [cytosol] + 2 Na+ [cytosol] | several | - | SLC6A9 or SLC6A14 | 12719981 Closed in the default model.
3-Methyl-Crotonyl-Glycine Transport, Extracellular | chloride [cytosol] + 3 Na+ [cytosol] + 3-methylcrotonoylglycine [cytosol] -> chloride [extracellular] + 3 Na+ [extracellular] + 3-methylcrotonoylglycine [extracellular] | several | - | SLC6A5 | 20649585, 12719981 Closed in the default model.
MAR05457 | chloride [extracellular] + glycine [extracellular] + 3 Na+ [extracellular] -> chloride [cytosol] + glycine [cytosol] + 3 Na+ [cytosol] | several | - | SLC6A5 | - Closed in the default model.
Isovalerylglycine Transport, Extracellular | chloride [cytosol] + 3 Na+ [cytosol] + isovalerylglycine [cytosol] <-> chloride [extracellular] + 3 Na+ [extracellular] + isovalerylglycine [extracellular] | several | - | SLC6A5 | 20649585, 12719981
MAR06058 | chloride [extracellular] -> chloride [cytosol] | several | - | SLC26A7 or SLC26A9 | 12811560 Closed in the default model.
CLCFTRtm | chloride [cytosol] -> chloride [mitochondria] | several | - | - | - Closed in the default model.
Chloride Hydroxide Mitochondrial Transport | hydroxide [cytosol] + chloride [mitochondria] -> chloride [cytosol] + hydroxide [mitochondria] | several | - | - | - Closed in the default model.
MAR08747 | 2 hydroxide [mitochondria] + thiamin-PP [cytosol] -> 2 hydroxide [cytosol] + thiamin-PP [mitochondria] | several | - | - | - Closed in the default model.
MAR06533 | 2 chloride [extracellular] + hydroxide [cytosol] -> 2 chloride [cytosol] + hydroxide [extracellular] | several | - | SLC26A6 | - Closed in the default model.
MAR07682 | 5-formyl-THF [cytosol] + hydroxide [extracellular] -> 5-formyl-THF [extracellular] + hydroxide [cytosol] | several | - | SLC19A1 | 9602167 Closed in the default model.
5-Formyltetrahydrofolate Transport via Anion Exchange | 5-formyl-THF [extracellular] + H2O [cytosol] <-> 5-formyl-THF [cytosol] + H2O [extracellular] | several | - | SLC19A1 | 11375437, 14770311
MAR07683 | 5-methyl-THF [cytosol] + hydroxide [extracellular] <-> 5-methyl-THF [extracellular] + hydroxide [cytosol] | several | - | SLC19A1 | 9602167
5-Methyltetrahydrofolate Transport via Anion Exchange | 5-methyl-THF [extracellular] + H2O [cytosol] -> 5-methyl-THF [cytosol] + H2O [extracellular] | several | - | SLC19A1 | 11375437, 14770311 Closed in the default model.
MAR03916 | 5-methyl-THF [cytosol] -> 5-methyl-THF [extracellular] | several | - | FOLR1 or FOLR3 | - Closed in the default model.
MAR07684 | folate [cytosol] + hydroxide [extracellular] <-> folate [extracellular] + hydroxide [cytosol] | several | - | SLC19A1 | 9602167
MAR05007 | folate [extracellular] -> folate [cytosol] | several | - | FOLR1 or FOLR3 or FOLR2 | 14739191, 14977409, 14998787, 16109384, 16171773, 16750224 Closed in the default model.
MAR05006 | folate [cytosol] -> folate [mitochondria] | several | - | - | 14739191, 14977409, 14998787, 16109384, 16171773, 16750224
Folate Transport via Anion Antiport | folate [extracellular] + H2O [cytosol] <-> folate [cytosol] + H2O [extracellular] | several | 3.1.3.11 | SLC19A1 | 11375437, 14770311
Folate Transport by ABCa11 | ATP [cytosol] + folate [cytosol] + H2O [cytosol] -> ADP [cytosol] + folate [extracellular] + H+ [cytosol] + Pi [cytosol] | several | - | ABCB4 or ABCC2 or ABCC1 or ABCC5 or ABCG2 or ABCC11 or ABCC4 | - Closed in the default model.
Transport of Folate | folate [extracellular] + H+ [extracellular] -> folate [cytosol] + H+ [cytosol] | several | - | SLC46A1 | 19762432 Closed in the default model.
Folate Transport by Oat1 | AKG [cytosol] + folate [extracellular] + Na+ [extracellular] -> AKG [extracellular] + folate [cytosol] + Na+ [cytosol] | several | - | SLC22A6 | - Closed in the default model.
Transport of 2-Hydroxy-Glutarate, Extracellular, Antiport | AKG [extracellular] + 2-Hydroxy-Glutarate [cytosol] -> AKG [cytosol] + 2-Hydroxy-Glutarate [extracellular] | several | - | SLC22A8 | - Closed in the default model.
Mitochondrial Carrier (Mc) Tcdb:2.A.29.7.2 | AKG [cytosol] + citrate [mitochondria] -> AKG [mitochondria] + citrate [cytosol] | several | - | SLC25A1 | 14598172, 16919238, 17173541, 18406340, 8132483 Closed in the default model.
Mitochondrial Carrier (Mc) Tcdb:2.A.29.7.2 | citrate [cytosol] + succinate [mitochondria] <-> citrate [mitochondria] + succinate [cytosol] | several | - | SLC25A1 | 14598172, 16919238, 17173541, 18406340, 8132483
Mitochondrial Carrier (Mc) Tcdb:2.A.29.7.2 | citrate [mitochondria] + oxalate [cytosol] -> citrate [cytosol] + oxalate [mitochondria] | several | - | SLC25A1 | 14598172, 16919238, 17173541, 18406340, 8132483 Closed in the default model.
MAR04863 | succinate [cytosol] + sulfate [mitochondria] -> succinate [mitochondria] + sulfate [cytosol] | several | - | SLC25A10 | 14598172, 10585886, 4424886, 4441366, 5099217, 8329439 Closed in the default model.
MAR01913 | 2 ATP [cytosol] + 2 H2O [cytosol] + sulfate [cytosol] -> 2 ADP [cytosol] + 2 H+ [cytosol] + 2 Pi [cytosol] + sulfate [extracellular] | several | - | - | 15297262 Closed in the default model.
MAR01914 | HCO3- [cytosol] + sulfate [extracellular] -> HCO3- [extracellular] + sulfate [cytosol] | several | - | SLC26A3 or SLC26A8 or SLC26A1 or SLC26A7 or SLC26A2 or SLC26A9 or SLC26A11 | 12759755 Closed in the default model.
MAR06068 | glutathionyl-leukotriene C4 [cytosol] + HCO3- [cytosol] + lithocholate [extracellular] <-> glutathionyl-leukotriene C4 [extracellular] + HCO3- [extracellular] + lithocholate [cytosol] | several | - | SLCO1A2 and SLCO1B3 | 11076394, 11076396, 14579113
MAR06077 | glutathionyl-leukotriene C4 [cytosol] + HCO3- [cytosol] + ursodeoxycholate [extracellular] <-> glutathionyl-leukotriene C4 [extracellular] + HCO3- [extracellular] + ursodeoxycholate [cytosol] | several | - | SLCO1A2 and SLCO1B3 | 11076394, 11076396, 14579113
MAR06089 | glutathionyl-leukotriene C4 [cytosol] + HCO3- [cytosol] + sulfotaurolithocholate [extracellular] <-> glutathionyl-leukotriene C4 [extracellular] + HCO3- [extracellular] + sulfotaurolithocholate [cytosol] | several | - | SLCO1A2 and SLCO1B3 | 11076394, 11076396, 14579113

Subsystem: Transport reactions